Transport, extracellular in an organism or community that the file does not name
Subsystem of PS_utrecht_gapfilled_RCH2-larabinose (NJPBioInfoProjects/bf768_final_project_psimiae_database), a genome-scale metabolic model of an organism or community that the file does not name. It holds 25 reactions and 7 genes.
The model file names no subsystems; reactions are grouped by the subsystem or pathway that their identifiers have in BiGG, VMH, KEGG or MetaCyc, so a group may be only a fragment of its pathway.

1. L-lactate reversible transport via proton symport
   H+ [extracellular space] + L-Lactate [extracellular space] ⇌ H+ [cytosol] + L-Lactate [cytosol]
   Genes: PS417_24105
   MetaNetX MNXR101277

2. calcium transport in/out via proton antiporter, EC 2.A.19.-.-
   Ca2+ [cytosol] + H+ [extracellular space] ⇌ Ca2+ [extracellular space] + H+ [cytosol]
   Genes: PS417_03210
   MetaNetX MNXR96437

3. Transport of citrate, extracellular, EC 2.A.1.6.-
   H+ [extracellular space] + Citrate [extracellular space] ⇌ H+ [cytosol] + Citrate [cytosol]
   Genes: (PS417_00520 and PS417_19370) or PS417_07230
   MetaNetX MNXR96746

4. Aspartate-H+ symport
   L-Aspartate [extracellular space] + H+ [extracellular space] ⇌ L-Aspartate [cytosol] + H+ [cytosol]
   Genes: PS417_14300
   MetaNetX MNXR96106

5. Uracil permease, EC 2.A.40.-.-
   H+ [extracellular space] + Uracil [extracellular space] ⇌ H+ [cytosol] + Uracil [cytosol]
   Genes: PS417_08045
   MetaNetX MNXR105148

6. Methanol diffusion
   Methanol [extracellular space] ⇌ Methanol [cytosol]
   MetaNetX MNXR101464

7. S-adenosylmethionine permease SAM3
   S-Adenosyl-L-methionine [extracellular space] + H+ [extracellular space] ⇌ H+ [cytosol] + S-Adenosyl-L-methionine [cytosol]
   MetaNetX MNXR95810

8. GLUt2
   H+ [extracellular space] + L-Glutamate [extracellular space] ⇌ H+ [cytosol] + L-Glutamate [cytosol]
   MetaNetX MNXR100300

9. L-alanine transport in via proton symport
   H+ [extracellular space] + L-Alanine [extracellular space] ⇌ L-Alanine [cytosol] + H+ [cytosol]
   MetaNetX MNXR95704

10. Transport of putrescine, extracellular
   H+ [extracellular space] + Putrescine [extracellular space] ⇌ H+ [cytosol] + Putrescine [cytosol]
   MetaNetX MNXR103340

11. spermidine transport in via proton antiport
   Spermidine [cytosol] + H+ [extracellular space] ⇌ Spermidine [extracellular space] + H+ [cytosol]
   MetaNetX MNXR104497

12. L-glutamine reversible transport via proton symport
   H+ [extracellular space] + L-Glutamine [extracellular space] ⇌ L-Glutamine [cytosol] + H+ [cytosol]
   MetaNetX MNXR100260

13. glycine transport in/out via proton symport, EC 2.A.3.1.-
   H+ [extracellular space] + Glycine [extracellular space] ⇌ H+ [cytosol] + Glycine [cytosol]
   MetaNetX MNXR100368

14. Biotin uptake
   H+ [extracellular space] + BIOT [extracellular space] ⇌ H+ [cytosol] + BIOT [cytosol]
   MetaNetX MNXR96334

15. Cob(1)alamin transport via ABC system (periplasm), EC 3.6.3.33
   Cbl [extracellular space] + ATP [cytosol] + H2O [cytosol] ⇌ Cbl [cytosol] + H+ [cytosol] + ADP [cytosol] + Phosphate [cytosol]
   MetaNetX MNXR135737, MNXR96471

16. Branched chain amino acid:H+ symporter (Isoleucine)
   L-Isoleucine [extracellular space] + H+ [extracellular space] ⇌ L-Isoleucine [cytosol] + H+ [cytosol]
   MetaNetX MNXR100822

17. Nicotinate transport (Plasma membrane)
   Niacin [extracellular space] ⇌ Niacin [cytosol]
   MetaNetX MNXR101808

18. Thiamine transporter
   H+ [extracellular space] + Thiamin [extracellular space] ⇌ H+ [cytosol] + Thiamin [cytosol]
   MetaNetX MNXR138863

19. ARGt2
   L-Arginine [extracellular space] + H+ [extracellular space] ⇌ L-Arginine [cytosol] + H+ [cytosol]
   MetaNetX MNXR95953

20. L-cysteine reversible transport via proton symport
   L-Cysteine [extracellular space] + H+ [extracellular space] ⇌ H+ [cytosol] + L-Cysteine [cytosol]
   MetaNetX MNXR97027

21. L-valine transport in via proton symport
   L-Valine [extracellular space] + H+ [extracellular space] ⇌ H+ [cytosol] + L-Valine [cytosol]
   MetaNetX MNXR105188

22. Pantothenate reversible transport via proton symport
   H+ [extracellular space] + PAN [extracellular space] ⇌ H+ [cytosol] + PAN [cytosol]
   MetaNetX MNXR103053

23. L-methionine reversible transport via proton symport
   L-Methionine [extracellular space] + H+ [extracellular space] ⇌ L-Methionine [cytosol] + H+ [cytosol]
   MetaNetX MNXR101490

24. L-proline transport in via proton symport
   L-Proline [extracellular space] + H+ [extracellular space] ⇌ L-Proline [cytosol] + H+ [cytosol]
   MetaNetX MNXR103211

25. Fructose transport via PEP:Pyr PTS (f6p generating) (periplasm)
   Pyruvate [cytosol] + D-fructose-6-phosphate [cytosol] → Phosphoenolpyruvate [cytosol] + D-Fructose [extracellular space]
   MetaNetX MNXR138360

Genes: PS417_24105, PS417_03210, PS417_00520, PS417_19370, PS417_07230, PS417_14300, PS417_08045